GCA_002959915.1 (dienerlab/2026_strain_course): genome-scale metabolic model of an organism or community that the file does not name
File GCA_002959915.1.xml.gz in the GitHub repository dienerlab/2026_strain_course.
gapseq version: 2.1.0; Sequence DB version: 1.5 (Bacteria, 2026-05-29)

The model has 1510 reactions, 1356 metabolites and 358 genes. Metabolites by compartment: cytosol 1195, extracellular space 145, periplasm 16.

Subsystems (reactions, genes):
- Reactions with no subsystem: 398, 64
- Exchange and demand reactions: 146, 0
- fatty acid elongation -- saturated: 88, 5
- mycolate biosynthesis: 84, 8
- anteiso-branched-chain fatty acid biosynthesis: 82, 8
- odd iso-branched-chain fatty acid biosynthesis: 82, 8
- even iso-branched-chain fatty acid biosynthesis: 82, 8
- streptorubin B biosynthesis: 77, 5
- 8-amino-7-oxononanoate biosynthesis I: 76, 6
- palmitate biosynthesis II (type II fatty acid synthase): 76, 7
- stearate biosynthesis II (bacteria and plants): 76, 7
- palmitoleate biosynthesis I (from (5Z)-dodec-5-enoate): 76, 7
- gondoate biosynthesis (anaerobic): 75, 5
- oleate biosynthesis IV (anaerobic): 75, 5
- (5Z)-dodecenoate biosynthesis II: 75, 5
- (5Z)-dodecenoate biosynthesis I: 75, 5
- PWY-8279: 75, 7
- cis-vaccenate biosynthesis: 66, 7
- stearate biosynthesis IV: 62, 5
- 8-amino-7-oxononanoate biosynthesis IV: 59, 4
- L-tryptophan degradation V (side chain pathway): 47, 3
- glycolysis I (from glucose 6-phosphate): 44, 10
- ethanol degradation II: 44, 3
- PWY-8427: 44, 1
- heterolactic fermentation: 42, 12
- glycolysis II (from fructose 6-phosphate): 40, 10
- glycolysis III (from glucose): 40, 8
- pyruvate fermentation to isobutanol (engineered): 39, 7
- pyrimidine deoxyribonucleotides de novo biosynthesis I: 37, 7
- glycolysis IV (plant cytosol): 37, 9
- pyrimidine deoxyribonucleotides de novo biosynthesis III: 35, 6
- pyrimidine deoxyribonucleotides de novo biosynthesis II: 35, 5
- palmitate biosynthesis I (type I fatty acid synthase): 35, 8
- methylglyoxal degradation III: 27, 3
- butanol and isobutanol biosynthesis (engineered): 26, 7
- pyrimidine deoxyribonucleotides biosynthesis from CTP: 25, 8
- BIFIDOSHUNT2: 25, 11
- 1,3-propanediol biosynthesis (engineered): 25, 3
- L-isoleucine biosynthesis I (from threonine): 24, 8
- Bifidobacterium shunt: 24, 11
- octane oxidation: 24, 1
- hypotaurine degradation: 24, 2
- aromatic biogenic amine degradation (bacteria): 24, 1
- L-valine degradation II: 24, 3
- limonene degradation IV (anaerobic): 23, 1
- (S)-propane-1,2-diol degradation: 23, 4
- 3-methylbutanol biosynthesis (engineered): 23, 4
- formaldehyde assimilation II (assimilatory RuMP Cycle): 23, 4
- L-isoleucine biosynthesis III: 22, 9
- L-valine biosynthesis: 21, 6
- adenosine deoxyribonucleotides de novo biosynthesis II: 21, 3
- guanosine deoxyribonucleotides de novo biosynthesis II: 21, 3
- gluconeogenesis I: 21, 12
- acetylene degradation: 21, 4
- ethanolamine utilization: 21, 4
- tRNA charging: 21, 21
- pyruvate fermentation to ethanol I: 20, 3
- L-methionine biosynthesis I: 20, 6
- L-isoleucine biosynthesis II: 19, 9
- pyruvate fermentation to ethanol II: 19, 5
- guanosine ribonucleotides de novo biosynthesis: 19, 3
- (S)-lactate fermentation to propanoate, acetate and hydrogen: 19, 16
- pyruvate fermentation to ethanol III: 19, 2
- ethanol degradation I: 18, 2
- pyrimidine deoxyribonucleotides dephosphorylation: 17, 1
- UTP and CTP de novo biosynthesis: 17, 3
- pyrimidine deoxyribonucleotide phosphorylation: 17, 3
- guanosine deoxyribonucleotides de novo biosynthesis I: 17, 2
- adenosine deoxyribonucleotides de novo biosynthesis: 17, 2
- TCA cycle VIII (Chlamydia): 16, 5
- purine ribonucleosides degradation: 16, 4
- PWY-8440: 16, 5
- L-isoleucine biosynthesis IV: 15, 6
- tunicamycin biosynthesis: 15, 1
- ppGpp biosynthesis: 15, 1
- CMP phosphorylation: 15, 2
- purine deoxyribonucleosides salvage: 15, 3
- N10-formyl-tetrahydrofolate biosynthesis: 15, 5
- adenine and adenosine salvage III: 15, 3
- Entner-Doudoroff pathway III (semi-phosphorylative): 14, 8
- PEPTIDOGLYCANSYN-PWY2: 14, 10
- PWY-8086-GS: 14, 13
- Calvin-Benson-Bassham cycle: 14, 6
- methylerythritol phosphate pathway I: 14, 6
- methylerythritol phosphate pathway II: 14, 6
- inosine 5'-phosphate degradation: 13, 3
- guanine and guanosine salvage: 13, 3
- xanthine and xanthosine salvage: 13, 3
- adenine and adenosine salvage V: 13, 2
- purine deoxyribonucleosides degradation I: 13, 2
- adenosine nucleotides degradation II: 13, 2
- fatty acid biosynthesis initiation I: 13, 4
- purine nucleobases degradation II (anaerobic): 12, 5
- methylaspartate cycle: 12, 7
- UDP-N-acetylmuramoyl-pentapeptide biosynthesis II (lysine-containing): 12, 8
- TCA cycle IV (2-oxoglutarate decarboxylase): 12, 5
- reductive TCA cycle II: 12, 8
- L-phenylalanine degradation II (anaerobic): 12, 2
- L-tyrosine degradation II: 12, 1
- 4-hydroxyphenylpyruvate biosynthesis: 12, 1
- L-tyrosine degradation IV (to 4-methylphenol): 12, 1
- L-tyrosine degradation V (Stickland reaction): 12, 1
- L-tyrosine degradation I: 12, 1
- L-tyrosine biosynthesis I: 12, 1
- muropeptide degradation: 12, 1
- adenine and adenosine salvage I: 12, 2
- fluoroacetate and fluorothreonine biosynthesis: 12, 3
- sucrose degradation II (sucrose synthase): 11, 3
- reductive TCA cycle I: 11, 6
- incomplete reductive TCA cycle: 11, 6
- L-phenylalanine biosynthesis I: 11, 1
- L-phenylalanine degradation VI (Stickland reaction): 11, 1
- UMP biosynthesis II: 11, 6
- pyruvate fermentation to propanoate I: 11, 9
- L-histidine biosynthesis: 11, 10
- guanosine nucleotides degradation III: 11, 2
- salinosporamide A biosynthesis: 11, 2
- flavin biosynthesis I (bacteria and plants): 10, 4
- reductive glycine pathway of autotrophic CO2 fixation: 10, 3
- UDP-N-acetylmuramoyl-pentapeptide biosynthesis I (meso-diaminopimelate containing): 10, 8
- L-arginine degradation X (arginine monooxygenase pathway): 10, 2
- FOLATE-SYN-GS1: 10, 3
- tetrahydrofolate biosynthesis: 10, 3
- TCA cycle VII (acetate-producers): 10, 6
- pyrimidine deoxyribonucleosides degradation: 10, 2
- di-trans,poly-cis-undecaprenyl phosphate biosynthesis: 10, 2
- L-threonine degradation I: 9, 5
- L-arginine biosynthesis I (via L-ornithine): 9, 8
- L-arginine biosynthesis II (acetyl cycle): 9, 8
- PWY-8017-2: 9, 1
- indole-3-acetate biosynthesis VI (bacteria): 9, 1
- L-tryptophan degradation IV (via indole-3-lactate): 9, 1
- UDP-N-acetyl-D-glucosamine biosynthesis I: 9, 3
- formaldehyde assimilation I (serine pathway): 9, 5
- pyruvate fermentation to butanol I: 9, 5
- sucrose degradation IV (sucrose phosphorylase): 9, 2
- starch biosynthesis: 9, 2
- TCA cycle V (2-oxoglutarate synthase): 9, 5
- TCA cycle VI (Helicobacter): 9, 5
- TCA cycle I (prokaryotic): 9, 4
- mandelate degradation I: 9, 1
- 1,3-dimethylbenzene degradation to 3-methylbenzoate: 9, 2
- 1,4-dimethylbenzene degradation to 4-methylbenzoate: 9, 2
- 2,5-xylenol and 3,5-xylenol degradation: 9, 3
- ethylmalonyl-CoA pathway: 9, 1
- (R)- and (S)-3-hydroxybutanoate biosynthesis (engineered): 9, 1
- 4-oxopentanoate degradation: 9, 1
- PWY-8425: 9, 1
- polyhydroxybutanoate biosynthesis: 9, 1
- pyruvate decarboxylation to acetyl CoA: 8, 4
- L-arginine biosynthesis III (via N-acetyl-L-citrulline): 8, 7
- D-galactose degradation I (Leloir pathway): 8, 4
- indole-3-acetate biosynthesis III (bacteria): 8, 1
- indole-3-acetate biosynthesis IV (bacteria): 8, 1
- acrylonitrile degradation I: 8, 1
- L-glutamate degradation II: 8, 4
- L-lysine biosynthesis I: 8, 6
- L-lysine biosynthesis II: 8, 7
- L-lysine biosynthesis III: 8, 5
- L-lysine biosynthesis VI: 8, 6
- UMP biosynthesis I: 8, 5
- UMP biosynthesis III: 8, 6
- UDP-N-acetylmuramoyl-pentapeptide biosynthesis III (meso-diaminopimelate containing): 8, 6
- pentose phosphate pathway (non-oxidative branch) II: 8, 2
- uracil degradation I (reductive): 8, 1
- thymine degradation: 8, 1
- folate transformations I: 8, 4
- partial TCA cycle (obligate autotrophs): 8, 3
- PWY-8448: 8, 1
- 3-chlorotoluene degradation II: 8, 2
- toluene degradation to benzoate: 8, 2
- m-cresol degradation: 8, 2
- succinate to cytochrome bo oxidase electron transfer: 8, 3
- succinate to cytochrome bd oxidase electron transfer: 8, 3
- pyruvate fermentation to (R)-acetoin I: 7, 3
- pyruvate fermentation to (R)-acetoin II: 7, 3
- pyruvate fermentation to (S)-acetoin: 7, 3
- lactate fermentation to acetate, CO2 and hydrogen (Desulfovibrionales): 7, 8
- glycine cleavage: 7, 3
- 2-oxoisovalerate decarboxylation to isobutanoyl-CoA: 7, 3
- 2-oxoglutarate decarboxylation to succinyl-CoA: 7, 3
- L-asparagine biosynthesis III (tRNA-dependent): 7, 6
- UDP-alpha-D-glucose biosynthesis I: 7, 3
- L-aspartate degradation I: 7, 1
- L-aspartate biosynthesis: 7, 1
- sulfolactate degradation III: 7, 1
- (R)-cysteate degradation: 7, 1
- THRBIOSYN-GS: 7, 5
- L-cysteine degradation II: 7, 4
- S-(6-hydroxy-4-methylhexan-4-yl)-L-cysteinylglycine degradation: 7, 4
- glucosylglycerol biosynthesis: 7, 3
- folate polyglutamylation: 7, 3
- dTDP-L-rhamnose biosynthesis: 7, 4
- L-leucine biosynthesis: 7, 3
- cob(II)yrinate a,c-diamide biosynthesis II (late cobalt incorporation): 7, 3
- aerobic respiration I (cytochrome c): 7, 1
- NADH to fumarate electron transfer: 7, 1
- hydrogen to fumarate electron transfer: 7, 1
- glycerol-3-phosphate to fumarate electron transfer: 7, 1
- succinate to chytochrome c oxidase via cytochrome c6: 7, 1
- succinate to cytochrome c oxidase via plastocyanin: 7, 1
- succinate to plastoquinol oxidase: 7, 1
- tetrapyrrole biosynthesis I (from glutamate): 6, 6
- S-adenosyl-L-methionine cycle II: 6, 3
- glycine betaine degradation I: 6, 2
- glycine betaine degradation III: 6, 2
- L-isoleucine biosynthesis V: 6, 1
- L-arginine degradation I (arginase pathway): 6, 1
- L-proline degradation I: 6, 1
- ethylene biosynthesis II (microbes): 6, 1
- L-alanine degradation I: 6, 3
- ansatrienin biosynthesis: 6, 3
- PWY-8072: 6, 3
- peptidoglycan recycling I: 6, 4
- L-ornithine degradation II (Stickland reaction): 6, 4
- ethylene glycol biosynthesis (engineered): 6, 4
- L-cysteine biosynthesis III (from L-homocysteine): 6, 4
- 3-hydroxypropanoate cycle: 6, 4
- L-valine degradation I: 6, 2
- L-tryptophan biosynthesis: 6, 5
- biotin-carboxyl carrier protein assembly: 6, 2
- IMPSYN-HIGH-HCO3: 6, 4
- inosine-5'-phosphate biosynthesis I: 6, 4
- D-phenylglycine degradation: 6, 1
- ethylene glycol degradation: 6, 2
- pinoresinol degradation: 6, 1
- cob(II)yrinate a,c-diamide biosynthesis I (early cobalt insertion): 6, 3
- 2-carboxy-1,4-naphthoquinol biosynthesis: 6, 4
- poly(ribitol phosphate) wall teichoic acid biosynthesis I (B. subtilis): 5, 3
- poly(ribitol phosphate) wall teichoic acid biosynthesis II (S. aureus): 5, 3
- poly(3-O-beta-D-glucopyranosyl-N-acetylgalactosamine 1-phosphate) wall teichoic acid biosynthesis: 5, 3
- poly(glycerol phosphate) wall teichoic acid biosynthesis: 5, 3
- adenosine ribonucleotides de novo biosynthesis: 5, 3
- urea cycle: 5, 5
- protocatechuate degradation I (meta-cleavage pathway): 5, 5
- ammonia assimilation cycle III: 5, 6
- L-glutamate biosynthesis I: 5, 6
- glutaminyl-tRNAgln biosynthesis via transamidation: 5, 4
- S-methyl-5-thio-alpha-D-ribose 1-phosphate degradation I: 5, 2
- toxoflavin biosynthesis: 5, 2
- L-lysine degradation X: 5, 2
- L-lysine degradation I: 5, 2
- ARGSYN-SUCC-PWY: 5, 5
- L-arginine biosynthesis IV (archaebacteria): 5, 5
- L-lysine degradation V: 5, 3
- vancomycin resistance II: 5, 3
- staphyloferrin A biosynthesis: 5, 3
- staphylopine biosynthesis: 5, 3
- PWY-8140: 5, 3
- S-methyl-5-thio-alpha-D-ribose 1-phosphate degradation II: 5, 4
- S-methyl-5-thio-alpha-D-ribose 1-phosphate degradation III: 5, 4
- L-methionine degradation II: 5, 3
- erythritol biosynthesis I: 5, 3
- L-cysteine biosynthesis I: 5, 3
- reductive acetyl coenzyme A pathway I (homoacetogenic bacteria): 5, 3
- LWP-GS: 5, 3
- photorespiration II: 5, 4
- glucose and glucose-1-phosphate degradation: 5, 2
- glycogen degradation I: 5, 2
- glycogen biosynthesis I (from ADP-D-Glucose): 5, 2
- GDP-glucose biosynthesis: 5, 2
- streptomycin biosynthesis: 5, 2
- glycogen degradation II: 5, 2
- glycogen biosynthesis III (from alpha-maltose 1-phosphate): 5, 2
- CDP-6-deoxy-D-gulose biosynthesis: 5, 2
- sedoheptulose bisphosphate bypass: 5, 2
- 4-nitrotoluene degradation I: 5, 1
- p-cymene degradation to p-cumate: 5, 1
- (-)-dehydrodiconiferyl alcohol degradation: 5, 1
- pyrimidine ribonucleosides degradation: 5, 2
- 3,8-divinyl-chlorophyllide a biosynthesis I (aerobic, light-dependent): 5, 2
- heme b biosynthesis I (aerobic): 5, 2
- 3,8-divinyl-chlorophyllide a biosynthesis III (aerobic, light independent): 5, 2
- heme b biosynthesis IV (Gram-positive bacteria): 5, 3
- thiamine salvage IV (yeast): 5, 2
- ADP-L-glycero-beta-D-manno-heptose biosynthesis: 5, 3
- cyclopropane fatty acid (CFA) biosynthesis: 5, 1
- peptidoglycan maturation (meso-diaminopimelate containing): 5, 3
- UTP and CTP dephosphorylation I: 4, 3
- NAD salvage pathway I (PNC VI cycle): 4, 2
- L-methionine degradation I (to L-homocysteine): 4, 2
- S-adenosyl-L-methionine salvage I: 4, 2
- PWY-6151-GS: 4, 2
- spermidine biosynthesis I: 4, 2
- pyruvate fermentation to acetate II: 4, 4
- L-carnitine degradation III: 4, 5
- methylgallate degradation: 4, 4
- L-serine degradation: 4, 1
- L-lysine fermentation to acetate and butanoate: 4, 4
- gallate degradation III (anaerobic): 4, 4
- cis-genanyl-CoA degradation: 4, 1
- L-asparagine degradation I: 4, 3
- L-glutamine degradation I: 4, 3
- L-ornithine biosynthesis I: 4, 4
- nicotine degradation I (pyridine pathway): 4, 2
- Salmonella enterica serotype O:54 O antigen biosynthesis: 4, 2
- Escherichia coli serotype O:85/Salmonella enterica serotype O:17 O antigen biosynthesis: 4, 2
- Escherichia coli serotype O:1B/Salmonella enterica serotype O:42 O antigen biosynthesis: 4, 2
- L-homoserine biosynthesis: 4, 3
- dimethyl sulfide biosynthesis from methionine: 4, 3
- 4-aminobutanoate degradation III: 4, 1
- GDP-mannose biosynthesis: 4, 0
- sucrose degradation III (sucrose invertase): 4, 0
- 1,5-anhydrofructose degradation: 4, 0
- sucrose biosynthesis III: 4, 0
- formaldehyde oxidation I: 4, 0
- conversion of succinate to propanoate: 4, 6
- putrescine degradation V: 4, 2
- 2'-deoxy-alpha-D-ribose 1-phosphate degradation: 4, 3
- L-leucine degradation I: 4, 3
- bisabolene biosynthesis (engineered): 4, 1
- 4-hydroxymandelate degradation: 4, 1
- CMP-3-deoxy-D-manno-octulosonate biosynthesis: 4, 3
- tetrahydrofolate biosynthesis II: 4, 2
- pyruvate fermentation to butanoate: 4, 2
- FUCDEGRA-NP: 4, 1
- L-lactaldehyde degradation (anaerobic): 4, 1
- phosphopantothenate biosynthesis I: 4, 2
- 4-nitrophenol degradation I: 4, 1
- 4-hydroxyacetophenone degradation: 4, 1
- choline biosynthesis III: 4, 1
- phosphatidylcholine biosynthesis I: 4, 1
- (aminomethyl)phosphonate degradation: 3, 2
- glyphosate degradation III: 3, 2
- tetrapyrrole biosynthesis II (from glycine): 3, 3
- oleandomycin activation/inactivation: 3, 4
- UTP and CTP dephosphorylation II: 3, 2
- ATP biosynthesis: 3, 1
- NAD salvage pathway II (PNC IV cycle): 3, 2
- aminopropylcadaverine biosynthesis: 3, 3
- reductive monocarboxylic acid cycle: 3, 1
- acetate and ATP formation from acetyl-CoA I: 3, 2
- tetracenomycin C biosynthesis: 3, 3
- curacin A biosynthesis: 3, 3
- PWY-8328: 3, 0
- acetate conversion to acetyl-CoA: 3, 0
- L-proline biosynthesis I: 3, 2
- mycolyl-arabinogalactan-peptidoglycan complex biosynthesis: 3, 2
- UDP-alpha-D-galactose biosynthesis: 3, 2
- purine nucleobases degradation I (anaerobic): 3, 2
- citrate degradation: 3, 2
- NAD de novo biosynthesis I (from aspartate): 3, 1
- L-threonine degradation II: 3, 2
- UDP-N-acetyl-alpha-D-mannosaminouronate biosynthesis: 3, 1
- dipicolinate biosynthesis: 3, 3
- thiamine diphosphate biosynthesis II (Bacillus): 3, 2
- thiamine diphosphate biosynthesis I (E. coli): 3, 2
- L-homocysteine biosynthesis: 3, 3
- 1,2-dichloroethane degradation: 3, 1
- CMP-legionaminate biosynthesis I: 3, 2
- propanoyl CoA degradation I: 3, 3
- putrescine degradation I: 3, 1
- putrescine degradation IV: 3, 1
- 2,4-dinitrotoluene degradation: 3, 1
- formate assimilation into 5,10-methylenetetrahydrofolate: 3, 2
- 5-aminoimidazole ribonucleotide biosynthesis I: 3, 3
- 5-aminoimidazole ribonucleotide biosynthesis II: 3, 3
- pyrimidine ribonucleosides salvage III: 3, 1
- L-alanine biosynthesis I: 3, 1
- L-isoleucine degradation I: 3, 1
- L-leucine degradation IV (Stickland reaction): 3, 1
- L-valine degradation III (oxidative Stickland reaction): 3, 1
- PWY-8184: 3, 1
- L-leucine degradation V (oxidative Stickland reaction): 3, 1
- mono-trans, poly-cis decaprenyl phosphate biosynthesis: 3, 1
- L-threonine biosynthesis: 3, 2
- pentose phosphate pathway (non-oxidative branch): 3, 2
- CMP-8-amino-3,8-dideoxy-D-manno-octulosonate biosynthesis: 3, 2
- chorismate biosynthesis from 3-dehydroquinate: 3, 3
- Entner-Doudoroff shunt: 3, 4
- dTDP-N-acetylthomosamine biosynthesis: 3, 4
- 1,4-dichlorobenzene degradation: 3, 1
- gamma-hexachlorocyclohexane degradation: 3, 1
- resorcinol degradation: 3, 1
- pentachlorophenol degradation: 3, 1
- 4-nitrophenol degradation II: 3, 1
- 4-sulfocatechol degradation: 3, 1
- 3,5-dichlorocatechol degradation: 3, 1
- 4-chlorocatechol degradation: 3, 1
- 3-chlorocatechol degradation I (ortho): 3, 1
- 4,5-dichlorocatechol degradation: 3, 1
- 3,4,6-trichlorocatechol degradation: 3, 1
- chlorosalicylate degradation: 3, 1
- 2,4,6-trichlorophenol degradation: 3, 1
- 3-chlorocatechol degradation II (ortho): 3, 1
- 2,4,5-trichlorophenoxyacetate degradation: 3, 1
- 4-aminophenol degradation: 3, 1
- gamma-resorcylate degradation II: 3, 1
- gamma-resorcylate degradation I: 3, 1
- biotin biosynthesis from 8-amino-7-oxononanoate I: 3, 2
- siroheme biosynthesis: 3, 1
- factor 430 biosynthesis: 3, 1
- coenzyme A biosynthesis I (prokaryotic): 3, 1
- 4-amino-2-methyl-5-diphosphomethylpyrimidine biosynthesis: 3, 2
- lipid IVA biosynthesis: 3, 3
- lipid IVA biosynthesis (P. putida): 3, 3
- lipid IVA biosynthesis (P. gingivalis): 3, 3
- lipid IVA biosynthesis (generic): 3, 3
- lipid IVA biosynthesis (2,3-diamino-2,3-dideoxy-D-glucopyranose-containing): 3, 3
- lipid IVA biosynthesis (Vibrio cholerae serogroup O1 El Tor): 3, 3
- lipid IVA biosynthesis (H. pylori): 3, 3
- adenosylcobinamide-GDP biosynthesis from cobyrinate a,c-diamide: 3, 2
- thiazole component of thiamine diphosphate biosynthesis II: 3, 2
- thiazole component of thiamine diphosphate biosynthesis I: 3, 2
- THIAZOLE-SYN-GS1: 3, 2
- vanillin and vanillate degradation I: 3, 1
- vanillin and vanillate degradation II: 3, 1
- glyoxylate assimilation: 3, 1
- mupirocin biosynthesis: 3, 2
- molybdopterin biosynthesis: 3, 2
- PPI-HYD: 2, 2
- pyruvate fermentation to acetoin III: 2, 3
- NA-F0F1ATPSYN: 2, 1
- PI-ABC-TRANS: 2, 2
- arsenate detoxification I: 2, 2
- NAD salvage pathway III (to nicotinamide riboside): 2, 1
- L-glutamine degradation II: 2, 3
- polyphosphate metabolism: 2, 1
- flavin biosynthesis IV (mammalian): 2, 0
- S-adenosyl-L-methionine biosynthesis: 2, 1
- spermine biosynthesis: 2, 1
- spermidine biosynthesis III: 2, 3
- lactate biosynthesis (archaea): 2, 1
- L-rhamnose degradation II: 2, 1
- L-lactaldehyde degradation (aerobic): 2, 1
- L-malate degradation II: 2, 4
- sulfoacetaldehyde degradation I: 2, 3
- sulfolactate degradation II: 2, 3
- L-glutamate biosynthesis II: 2, 3
- L-glutamate degradation V (via hydroxyglutarate): 2, 3
- 4-aminobutanoate degradation V: 2, 3
- L-glutamate degradation X: 2, 3
- L-glutamate degradation XI (reductive Stickland reaction): 2, 3
- ammonia assimilation cycle II: 2, 3
- L-arabinose degradation III: 2, 2
- D-xylose degradation V: 2, 2
- L-lysine biosynthesis V: 2, 2
- teichuronic acid biosynthesis (B. subtilis 168): 2, 2
- type I lipoteichoic acid biosynthesis (S. aureus): 2, 1
- glycine degradation (Stickland reaction): 2, 1
- ectoine biosynthesis: 2, 2
- spermidine biosynthesis II: 2, 2
- PWY-6559-2: 2, 2
- norspermidine biosynthesis: 2, 2
- grixazone biosynthesis: 2, 2
- L-methionine biosynthesis IV: 2, 2
- platensimycin biosynthesis: 2, 2
- cremeomycin biosynthesis: 2, 2
- pyruvate fermentation to lactate: 2, 3
- 4-hydroxyphenylacetate degradation: 2, 1
- glycine biosynthesis IV: 2, 0
- L-threonine degradation IV: 2, 0
- urea degradation I: 2, 2
- CDP-diacylglycerol biosynthesis I: 2, 1
- CDP-diacylglycerol biosynthesis III: 2, 1
- CDP-diacylglycerol biosynthesis II: 2, 1
- beta-alanine degradation II: 2, 1
- beta-alanine biosynthesis II: 2, 1
- glycine biosynthesis I: 2, 1
- 4-hydroxy-2(1H)-quinolone biosynthesis: 2, 1
- PRPP biosynthesis: 2, 1
- ribose phosphorylation: 2, 1
- GAPDHSYNEC-RXN-PWY: 2, 1
- 2-deoxy-D-ribose degradation I: 2, 1
- galactitol degradation: 2, 2
- lactose and galactose degradation I: 2, 2
- N-acetyl-D-galactosamine degradation: 2, 2
- D-galactosamine and N-acetyl-D-galactosamine degradation: 2, 2
- pyrimidine ribonucleosides salvage II: 2, 1
- mevalonate pathway II (archaea): 2, 0
- isoprene biosynthesis II (engineered): 2, 0
- mevalonate pathway I: 2, 0
- formaldehyde oxidation VII (THF pathway): 2, 1
- guanine and guanosine salvage II: 2, 1
- adenine salvage: 2, 1
- D-arabinose degradation I: 2, 1
- D-xylose degradation IV: 2, 3
- pentose phosphate pathway (partial): 2, 1
- trans, trans-farnesyl diphosphate biosynthesis: 2, 1
- pyridoxal 5'-phosphate biosynthesis I: 2, 2
- 3-dehydroquinate biosynthesis I: 2, 2
- L-arginine degradation VIII (arginine oxidase pathway): 2, 1
- L-arginine degradation IX (arginine:pyruvate transaminase pathway): 2, 1
- glucose degradation (oxidative): 2, 1
- fructose degradation: 2, 2
- pyrimidine deoxyribonucleosides salvage: 2, 1
- dTDP-D-forosamine biosynthesis: 2, 2
- dTDP-D-desosamine biosynthesis: 2, 2
- dTDP-3-acetamido-alpha-D-fucose biosynthesis: 2, 2
- dTDP-D-olivose, dTDP-D-oliose and dTDP-D-mycarose biosynthesis: 2, 2
- dTDP-L-olivose biosynthesis: 2, 2
- dTDP-L-mycarose biosynthesis: 2, 2
- dTDP-L-megosamine biosynthesis: 2, 2
- dTDP-4-O-demethyl-beta-L-noviose biosynthesis: 2, 2
- dTDP-D-beta-fucofuranose biosynthesis: 2, 2
- dTDP-N-acetylviosamine biosynthesis: 2, 2
- dTDP-3-acetamido-3,6-dideoxy-alpha-D-glucose biosynthesis: 2, 2
- dTDP-6-deoxy-alpha-D-allose biosynthesis: 2, 2
- dTDP-alpha-D-mycaminose biosynthesis: 2, 2
- dTDP-beta-L-4-epi-vancosamine biosynthesis: 2, 2
- dTDP-beta-L-digitoxose biosynthesis: 2, 2
- dTDP-D-ravidosamine and dTDP-4-acetyl-D-ravidosamine biosynthesis: 2, 2
- dTDP-L-daunosamine biosynthesis: 2, 2
- dTDP-sibirosamine biosynthesis: 2, 2
- glycerol degradation III: 2, 1
- allantoin degradation to ureidoglycolate II (ammonia producing): 2, 1
- glycine betaine biosynthesis I (Gram-negative bacteria): 2, 1
- choline degradation I: 2, 1
- glycine betaine biosynthesis II (Gram-positive bacteria): 2, 1
- 1,2-propanediol biosynthesis from lactate (engineered): 2, 2
- biotin biosynthesis from 8-amino-7-oxononanoate II: 2, 1
- biotin biosynthesis from 8-amino-7-oxononanoate III: 2, 1
- heme b biosynthesis V (aerobic): 2, 1
- heme b biosynthesis II (oxygen-independent): 2, 1
- 3,8-divinyl-chlorophyllide a biosynthesis II (anaerobic): 2, 1
- 8-amino-7-oxononanoate biosynthesis III: 2, 2
- thiamine diphosphate biosynthesis III (Staphylococcus): 2, 1
- hydroxymethylpyrimidine salvage: 2, 1
- L-selenocysteine biosynthesis I (bacteria): 2, 2
- 4-nitrotoluene degradation II: 2, 1
- 4-chloronitrobenzene degradation: 2, 1
- 2-amino-3-carboxymuconate semialdehyde degradation to 2-hydroxypentadienoate: 2, 1
- 2-aminophenol degradation: 2, 1
- adenosylcobalamin biosynthesis from adenosylcobinamide-GDP I: 2, 1
- adeninyl adenosylcobamide biosynthesis from adenosylcobinamide-GDP: 2, 1
- 2-methyladeninyl adenosylcobamide biosynthesis from adenosylcobinamide-GDP: 2, 1
- 5-methoxy-6-methylbenzimidazolyl adenosylcobamide biosynthesis from adenosylcobinamide-GDP: 2, 1
- 5-methoxybenzimidazolyl adenosylcobamide biosynthesis from adenosylcobinamide-GDP: 2, 1
- 5-methylbenzimidazolyl adenosylcobamide biosynthesis from adenosylcobinamide-GDP: 2, 1
- 5-hydroxybenzimidazolyl adenosylcobamide biosynthesis from adenosylcobinamide-GDP: 2, 1
- benzimidazolyl adenosylcobamide biosynthesis from adenosylcobinamide-GDP: 2, 1
- 5'-deoxyadenosine degradation I: 2, 1
- 5'-deoxyadenosine degradation II: 2, 1
- Kdo transfer to lipid IVA I: 2, 1
- Kdo transfer to lipid IVA (P. putida): 2, 1
- Kdo transfer to lipid IVA (P. gingivalis): 2, 1
- Kdo transfer to lipid IVA (generic): 2, 1
- Kdo transfer to lipid IVA (Brucella): 2, 1
- Kdo transfer to lipid IVA (H. pylori): 2, 1
- proline to cytochrome bo oxidase electron transfer: 2, 3
- benzoyl-CoA degradation III (anaerobic): 2, 2
- 4-coumarate degradation (anaerobic): 2, 1
- 4-coumarate degradation (aerobic): 2, 1
- trans-caffeate degradation (aerobic): 2, 1
- mycothiol oxidation: 2, 1
- adenosylcobinamideGDP salvage from cobinamide II: 2, 1
- candicidin biosynthesis: 2, 0
- carbon tetrachloride degradation II: 2, 1
- hydrogen production VI: 2, 1
- polymyxin resistance: 2, 1
- pyruvate to cytochrome bo oxidase electron transfer: 2, 4
- pyruvate to cytochrome bd oxidase electron transfer: 2, 4
- NADH repair (prokaryotes): 2, 1
- NADPH repair (prokaryotes): 2, 1
- succinate fermentation to butanoate: 2, 3
- [2Fe-2S] iron-sulfur cluster biosynthesis: 2, 1
- tRNA-uridine 2-thiolation and selenation (bacteria): 2, 1
- bis(guanylyl molybdopterin) cofactor sulfurylation: 2, 1
- cytidylyl molybdenum cofactor sulfurylation: 2, 1
- L-alanine biosynthesis III: 2, 1
- glycolate and glyoxylate degradation I: 1, 2
- long chain fatty acid ester synthesis (engineered): 1, 3
- dipyrromethane cofactor biosynthesis: 1, 1
- EXC-STARCH-N27: 1, 1
- arsenate detoxification III (mycothiol): 1, 1
- arsenate detoxification II: 1, 1
- molybdenum cofactor biosynthesis: 1, 1
- roxarsone degradation I: 1, 1
- PWY-8421: 1, 1
- PWY-8422: 1, 1
- PWY-8423: 1, 1
- PWY2B4Q-9: 1, 1
- guadinomine B biosynthesis: 1, 1
- methylglyoxal degradation VII: 1, 1
- L-alanine degradation II (to D-lactate): 1, 1
- L-glutamate degradation I: 1, 1
- ethene biosynthesis IV (engineered): 1, 1
- L-glutamate biosynthesis III: 1, 3
- 5-oxo-L-proline metabolism: 1, 2
- trans-4-hydroxy-L-proline degradation II: 1, 1
- D-galacturonate degradation II: 1, 1
- D-galactarate degradation II: 1, 1
- D-glucarate degradation II: 1, 1
- D-glucuronate degradation II: 1, 1
- L-lyxonate degradation: 1, 1
- coenzyme B biosynthesis: 1, 1
- FeMo cofactor biosynthesis: 1, 1
- oxalate degradation IV: 1, 2
- superoxide radicals degradation: 1, 1
- ethylene biosynthesis III (microbes): 1, 1
- UDP-alpha-D-glucuronate biosynthesis (from UDP-glucose): 1, 1
- glycine biosynthesis III: 1, 2
- CMP-N-acetylneuraminate biosynthesis II (bacteria): 1, 1
- UDP-N-acetyl-D-galactosamine biosynthesis I: 1, 1
- 6-hydroxymethyl-dihydropterin diphosphate biosynthesis III (Chlamydia): 1, 1
- desferrioxamine E biosynthesis: 1, 1
- desferrioxamine B biosynthesis: 1, 1
- bisucaberin biosynthesis: 1, 1
- PWY0-1601: 1, 1
- PWY-8402: 1, 1
- L-aspartate degradation II (aerobic): 1, 3
- L-aspartate degradation III (anaerobic): 1, 3
- PWY-8419: 1, 3
- 5,6-dimethylbenzimidazole biosynthesis I (aerobic): 1, 0
- roseoflavin biosynthesis: 1, 0
- L-arginine degradation IV (arginine decarboxylase/agmatine deiminase pathway): 1, 2
- putrescine biosynthesis I: 1, 2
- putrescine biosynthesis II: 1, 2
- arginine dependent acid resistance: 1, 2
- L-arginine degradation III (arginine decarboxylase/agmatinase pathway): 1, 2
- formaldehyde oxidation IV (thiol-independent): 1, 1
- thiamine salvage I: 1, 1
- INDOLE-SALVAGE-PWY: 1, 1
- L-homophenylalanine biosynthesis: 1, 1
- 4-aminobutanoate degradation I: 1, 1
- N-methylpyrrolidone degradation: 1, 1
- 4-aminobutanoate degradation II: 1, 1
- nicotine degradation II (pyrrolidine pathway): 1, 1
- jadomycin biosynthesis: 1, 3
- crotonyl-CoA/ethylmalonyl-CoA/hydroxybutyryl-CoA cycle (engineered): 1, 2
- L-cysteine degradation III: 1, 1
- PWY3: 1, 1
- pyrimidine nucleobases salvage I: 1, 1
- cytidine-5'-diphosphate-glycerol biosynthesis: 1, 2
- D-tagatose degradation: 1, 1
- adenine and adenosine salvage II: 1, 0
- 4-methylphenol degradation to protocatechuate: 1, 1
- UDP-alpha-D-galacturonate biosynthesis I (from UDP-D-glucuronate): 1, 1
- ARGDEGRAD-PWY2: 1, 1
- L-citrulline degradation: 1, 1
- PWY-8187: 1, 1
- aminopropanol phosphate biosynthesis II: 1, 1
- L-threonine degradation III (to methylglyoxal): 1, 1
- UDP-beta-L-arabinose biosynthesis I (from UDP-alpha-D-xylose): 1, 1
- tetrahydrofolate salvage from 5,10-methenyltetrahydrofolate: 1, 1
- geranyl diphosphate biosynthesis: 1, 1
- taurine biosynthesis I: 1, 1
- L-glutamate degradation IX (via 4-aminobutanoate): 1, 1
- taurine degradation III: 1, 1
- 4-aminobenzoate biosynthesis: 1, 1
- chloramphenicol biosynthesis: 1, 1
- L-tyrosine biosynthesis II: 1, 1
- L-phenylalanine biosynthesis II: 1, 1
- L-tyrosine biosynthesis III: 1, 1
- L-arginine degradation XI: 1, 0
- geranylgeranyl diphosphate biosynthesis: 1, 1
- L-lysine degradation IV: 1, 1
- D-xylose degradation VI: 1, 1
- L-arabinose degradation V: 1, 1
- phenylethylamine degradation I: 1, 1
- phenylethylamine degradation II: 1, 1
- styrene degradation: 1, 1
- phenylethanol degradation: 1, 1
- TYR-DEG-4HPAC: 1, 1
- catechol degradation to 2-hydroxypentadienoate II: 1, 1
- protocatechuate degradation III (para-cleavage pathway): 1, 1
- 4-amino-3-hydroxybenzoate degradation: 1, 1
- 2,3-dihydroxybenzoate degradation: 1, 1
- phenylmercury acetate degradation: 1, 2
- PWY-8416: 1, 1
- naphthalene degradation (aerobic): 1, 1
- carbaryl degradation: 1, 1
- D-galactonate degradation: 1, 1
- quinate degradation II: 1, 1
- gallate biosynthesis: 1, 1
- quinate degradation I: 1, 1
- L-cysteine biosynthesis VII (from S-sulfo-L-cysteine): 1, 1
- creatinine degradation II: 1, 0
- 8-amino-7-oxononanoate biosynthesis II: 1, 1
- pyruvate fermentation to butanol II (engineered): 1, 2
- L-arginine degradation II (AST pathway): 1, 1
- Kdo transfer to lipid IVA II: 1, 1
- Kdo transfer to lipid IVA (Vibrio cholerae serogroup O1 El Tor): 1, 1
- (5R)-carbapenem carboxylate biosynthesis: 1, 1
- cyclohexanol degradation: 1, 1
- nylon-6 oligomer degradation: 1, 1
- PYR-TO-BUT-NADPH: 1, 1
- GDP-D-glycero-alpha-D-manno-heptose biosynthesis: 1, 1
- taurine degradation I: 1, 1
- putrescine degradation II: 1, 1
- bryostatin biosynthesis: 1, 1
- pederin biosynthesis: 1, 1
- PWY-8438: 1, 1
- mycobactin biosynthesis: 1, 1
- L-glutamate biosynthesis V: 1, 1
- pyruvate fermentation to acetone: 1, 0
- pyruvate fermentation to hexanol (engineered): 1, 0
- isopropanol biosynthesis (engineered): 1, 0
- PWY-8189: 1, 0
- PWY-8275: 1, 0
- PYR-ACCOA-FROX: 1, 0
- very long chain fatty acid biosynthesis I: 1, 1
- queuosine biosynthesis: 1, 1
- queuosine biosynthesis II (queuine salvage): 1, 1
- queuosine biosynthesis III (queuosine salvage): 1, 1
- acyl-[acyl-carrier protein] thioesterase pathway: 1, 2
- palmitoleate biosynthesis II (plants and bacteria): 1, 2
- bacterial bioluminescence: 1, 2
- mycobacterial sulfolipid biosynthesis: 1, 2
- beta myrcene degradation: 1, 1
- enterobacterial common antigen biosynthesis: 1, 1
- Escherichia coli serotype O:86 O antigen biosynthesis: 1, 1
- Escherichia coli serotype O:104 O antigen biosynthesis: 1, 1
- Escherichia coli serotype O:9a O antigen biosynthesis: 1, 1
- Escherichia coli serotype O:77/Salmonella enterica serotype O:6,14 O antigen biosynthesis: 1, 1
- Salmonella enterica serotype O:18 O antigen biosynthesis: 1, 1
- Salmonella enterica serotype O:6,7 O antigen biosynthesis: 1, 1
- Escherichia coli serotype O:15 O antigen biosynthesis: 1, 1
- Escherichia coli serotype O:7 O antigen biosynthesis: 1, 1
- Escherichia coli serotype O:8 O antigen biosynthesis: 1, 1
- Escherichia coli serotype O:55/Salmonella enterica serotype O:50 O antigen biosynthesis: 1, 1
- Escherichia coli serotype O:56 O antigen biosynthesis: 1, 1
- Escherichia coli serotype O:107 O antigen biosynthesis: 1, 1
- Escherichia coli serotype O:117 O antigen biosynthesis: 1, 1
- Escherichia coli serotype O:111/Salmonella enterica serotype O:35 O antigen biosynthesis: 1, 1
- Escherichia coli serotype O:128 O antigen biosynthesis: 1, 1
- Escherichia coli serotype O:157/Salmonella enterica serotype O:30 O antigen biosynthesis: 1, 1
- Escherichia coli serotype O:152 O antigen biosynthesis: 1, 1
- Salmonella enterica serotype O:13 O antigen biosynthesis: 1, 1
- Escherichia coli serotype O:127 O antigen biosynthesis: 1, 1
- Shigella boydii serotype 6 O antigen biosynthesis: 1, 1
- Escherichia coli serotype O:169 O antigen biosynthesis: 1, 1
- Escherichia coli serotype O:183/Shigella boydii serotype O:10 O antigen biosynthesis: 1, 1
- Escherichia coli serotype O:21/Salmonella enterica serotype O:38 O antigen biosynthesis: 1, 1
- Salmonella enterica serotype O:39 O antigen biosynthesis: 1, 1
- Escherichia coli serotype O:71/Salmonella enterica serotype O:28ac O antigen biosynthesis: 1, 1
- Escherichia coli serotype O:51/Salmonella enterica serotype O:57 O antigen biosynthesis: 1, 1
- Escherichia coli serotype O:177 O antigen biosynthesis: 1, 1
- Escherichia coli serotype O:9 O antigen biosynthesis: 1, 1
- Escherichia coli serotype O:2 O antigen biosynthesis: 1, 1
- Escherichia coli serotype O:50 O antigen biosynthesis: 1, 1
- Escherichia coli serotype O:149/Shigella boydii serotype O1 O antigen biosynthesis: 1, 1
- Escherichia coli serotype O:52 O antigen biosynthesis: 1, 1
- Escherichia coli serotype O:49 O antigen biosynthesis: 1, 1
- H. pylori 26695 O-antigen biosynthesis: 1, 1
- creatinine degradation III: 1, 1
- malonate degradation I (biotin-independent): 1, 0
- L-malate degradation I: 1, 1
- NADH to cytochrome bd oxidase electron transfer I: 1, 2
- NADH to cytochrome bd oxidase electron transfer II: 1, 2
- nitrate reduction I (denitrification): 1, 3
- nitrate reduction VII (denitrification): 1, 3
- nitrate reduction III (dissimilatory): 1, 3
- nitrate reduction VIII (dissimilatory): 1, 3
- nitrate reduction VIIIb (dissimilatory): 1, 3
- nitrate reduction IX (dissimilatory): 1, 3
- taurine biosynthesis II: 1, 1
- 4-toluenecarboxylate degradation: 1, 2
- L-carnitine degradation I: 1, 2
- citrate lyase activation: 1, 2
- D-galacturonate degradation I: 1, 3
- 4-deoxy-L-threo-hex-4-enopyranuronate degradation: 1, 3
- D-fructuronate degradation: 1, 3
- D-glucosaminate degradation: 1, 3
- 3,6-anhydro-alpha-L-galactopyranose degradation: 1, 3
- acetate formation from acetyl-CoA (succinate): 1, 1
- 5,6-dimethylbenzimidazole biosynthesis II (anaerobic): 1, 1
- PWY-8095: 1, 1
- PWY-8096: 1, 1
- PWY-8097: 1, 1
- PWY-8431: 1, 0
- D-serine degradation: 1, 0
- L-tryptophan degradation II (via pyruvate): 1, 0
- NADH to cytochrome bo oxidase electron transfer I: 1, 2
- glycerol-3-phosphate to cytochrome bo oxidase electron transfer: 1, 2
- D-lactate to cytochrome bo oxidase electron transfer: 1, 2
- NADH to cytochrome bo oxidase electron transfer II: 1, 2

Biomass reaction Bacterial Gram-negative biomass reaction: 34.9229 H2O + 0.00338811 TPP + 0.00338811 Riboflavin + 40.1655 ATP + 0.00338811 NAD + 0.00338811 NADP + 0.249808 L-Glutamate + 0.249808 L-Glutamine + 0.136423 UTP + 0.00338811 FAD + 0.145888 L-Methionine + 0.00338811 S-Adenosyl-L-methionine + 0.00338811 CoA + 0.204842 L-Serine + 0.203372 GTP + 0.228824 L-Aspartate + 0.487625 L-Alanine + 0.581552 Glycine + 0.325749 L-Lysine + 0.228824 L-Asparagine + 0.00729445 Sulfate + 0.280784 L-Arginine + 0.126318 CTP + 0.0539585 L-Tryptophan + 0.175865 L-Phenylalanine + 0.130899 L-Tyrosine + 0.240815 L-Threonine + 0.0869331 L-Cysteine + 0.00338811 Tetrahydrofolate + 0.00338811 10-Formyltetrahydrofolate + 0.00338811 5-Methyltetrahydrofolate + 0.427671 L-Leucine + 0.0246833 dATP + 0.0899308 L-Histidine + 0.401691 L-Valine + 0.0254861 dCTP + 0.0254861 dGTP + 0.00338811 Putrescine + 0.00338811 Spermidine + 0.0246833 TTP + 0.275788 L-Isoleucine + 0.013799 Bactoprenyl diphosphate + 0.00338811 Heme + 0.00729445 Mn2+ + 0.00729445 Zn2+ + 0.209839 L-Proline + 0.00729445 Co2+ + 0.00729445 fe3 + 0.00338811 ACP + 0.00729445 Ca2+ + 0.00729445 Cu2+ + 0.00729445 Fe2+ + 0.00729445 K+ + 0.00338811 Menaquinone 8 + 0.00338811 2-Demethylmenaquinone 8 + 0.00729445 Mg + 0.00729445 Cl- + 0.00338811 GSH + 0.00338811 Pyridoxal phosphate + 0.00338811 Calomide + 0.00338811 Siroheme + 0.0104044 Phosphatidylglycerol dioctadecanoyl + 0.0104044 Stearoylcardiolipin (B. subtilis) + 0.0104044 Diisoheptadecanoylphosphatidylglycerol + 0.0104044 Isoheptadecanoylcardiolipin (B. subtilis) + 0.0104044 Dianteisoheptadecanoylphosphatidylglycerol + 0.0104044 Anteisoheptadecanoylcardiolipin (B. subtilis) + 0.0104044 phosphatidylethanolamine dioctadecanoyl + 0.0104044 Dianteisoheptadecanoylphosphatidylethanolamine + 0.0104044 Diisoheptadecanoylphosphatidylethanolamine + 0.013799 core oligosaccharide lipid A + 0.013799 Peptidoglycan polymer (n subunits) => 0.731928 PPi + 39.9927 Phosphate + 40 H+ + 40 ADP + 0.00338811 Dimethylbenzimidazole + 0.00338811 apo-ACP + 0.00338811 Cobinamide + 0.013799 Peptidoglycan polymer (n-1 subunits) + Biomass